One subsystem of filtered-Reactions.tbl (DriesClose/Validation-PaRMMoSaHN), a genome-scale metabolic model of an organism or community that the file does not name: 11 reactions and 8 genes.

1. (S)-malate hydro-lyase (fumarate-forming), EC 4.2.1.2
   L-Malate <=> H2O + Fumarate  (cytosol)
   Genes: BCPNCO_01520 or BCPNCO_08550

2. citrate hydroxymutase, EC 4.2.1.3, 4.2.1.4
   Citrate <=> Isocitrate  (cytosol)
   Genes: BCPNCO_05140 or BCPNCO_16185

3. isocitrate hydro-lyase (cis-aconitate-forming), EC 4.2.1.3, 4.2.1.4
   Isocitrate <=> H2O + cis-Aconitate  (cytosol)
   Genes: BCPNCO_05140 or BCPNCO_16185

4. citrate hydro-lyase (cis-aconitate-forming), EC 4.2.1.3, 4.2.1.4
   Citrate <=> H2O + cis-Aconitate  (cytosol)
   Genes: BCPNCO_05140 or BCPNCO_16185

5. isocitrate hydro-lyase (cis-aconitate-forming), EC 4.2.1.3, 4.2.1.4
   D-threo-Isocitric acid <=> H2O + cis-Aconitate  (cytosol)
   Genes: BCPNCO_05140 or BCPNCO_16185

6. isocitrate hydro-lyase (cis-aconitate-forming), EC 4.2.1.3, 4.2.1.4
   D-erythro-Isocitric acid <=> H2O + cis-Aconitate  (cytosol)
   Genes: BCPNCO_05140 or BCPNCO_16185

7. pyruvate ferredoxin oxidoreductase, EC 1.2.7.1
   H+ + CO2 + Acetyl-CoA + 2 Reducedferredoxin <=> Pyruvate + CoA + 2 Oxidizedferredoxin  (cytosol)
   Genes: BCPNCO_11425 or BCPNCO_12770

8. 2-oxoglutarate synthase, EC 1.2.7.3, 1.2.7.9
   H+ + CO2 + Succinyl-CoA + 2 Reducedferredoxin <=> 2-Oxoglutarate + CoA + 2 Oxidizedferredoxin  (cytosol)

9. rxn11735, EC 6.4.1.7
   ATP + 2-Oxoglutarate + H2CO3 => Phosphate + H+ + ADP + Oxalosuccinate  (cytosol)
   Genes: BCPNCO_13535 or BCPNCO_18220

10. citrate hydroxymutase, EC 4.2.1.3, 4.2.1.4
   Citrate <=> D-threo-Isocitric acid  (cytosol)
   Genes: BCPNCO_05140 or BCPNCO_16185

11. citrate hydroxymutase, EC 4.2.1.3, 4.2.1.4
   Citrate <=> D-erythro-Isocitric acid  (cytosol)
   Genes: BCPNCO_05140 or BCPNCO_16185

Subsystem: reductive TCA cycle II